One subsystem of 488.146 (emmamglass/PATHGENN), a genome-scale metabolic model of Neisseria mucosa: 3 reactions and 5 genes.
The model file names no subsystems; reactions are grouped by the subsystem or pathway that their identifiers have in BiGG, VMH, KEGG or MetaCyc, so a group may be only a fragment of its pathway.
Identifiers like nsf:FAH66_01685 are KEGG genes, often of other species, which seem to stand in for this genome's matching genes.

reaction | equation | compartment | EC | gene rule | PMID
Acetyl-Coa:Phosphate Acetyltransferase | Phosphate + Acetyl-CoA <=> Acetylphosphate + CoA | cytosol | 2.3.1.8 | nsf:FAH66_01685 | -
Acetate Kinase (Ec:2.7.2.1) | ATP + Acetate <=> ADP + Acetylphosphate | cytosol | 2.7.2.1, 2.7.2.15 | nsf:FAH66_02430 or achr:C2U31_11105 or nsf:FAH66_03990 | -
(5-L-Glutamyl)-Peptide:Taurine 5-Glutamyltransferase | Taurine + (5-L-Glutamyl)-peptide <=> 5-Glutamyl-taurine + Peptide | cytosol | 2.3.2.2 | nfv:FAH67_09485 | -

Genes: nsf:FAH66_01685, nsf:FAH66_02430, achr:C2U31_11105, nsf:FAH66_03990, nfv:FAH67_09485

Subsystem: Taurine and hypotaurine metabolism